Lactobacillus aviarius strain UMNLAv7 (Tjmoutinho/Lactobacillus): Purine metabolism
Organism: Ligilactobacillus aviarius
43 reactions and 35 genes.
The model file names no subsystems; reactions are grouped by the subsystem or pathway that their identifiers have in BiGG, VMH, KEGG or MetaCyc, so a group may be only a fragment of its pathway.

1. ATP phosphohydrolase (protein-secreting) (rxn00062_c), EC 3.6.1.15, 3.6.1.3, 3.6.1.5
   H2O + ATP => ADP + Phosphate + H+  (cytosol)
   Genes: 1606__SBML_DOT8SBML_DOT__peg_._1265

2. guanosine-3',5'-bis(diphosphate) 3'-diphosphohydrolase (rxn00242_c), EC 3.1.7.2
   H2O + Guanosine 3',5'-bis(diphosphate) => PPi + GDP  (cytosol)
   Genes: 1606__SBML_DOT8SBML_DOT__peg_._1415

3. ATP:AMP phosphotransferase (rxn00097_c), EC 2.7.4.3
   ATP + AMP + H+ <=> 2 ADP  (cytosol)
   Genes: 1606__SBML_DOT8SBML_DOT__peg_._989

4. ATP:deoxyguanosine 5'-phosphotransferase (rxn01444_c), EC 2.7.1.113
   ATP + Deoxyguanosine <=> ADP + H+ + dGMP  (cytosol)
   Genes: ((1606__SBML_DOT8SBML_DOT__peg_._274 or 1606__SBML_DOT8SBML_DOT__peg_._390) and (1606__SBML_DOT8SBML_DOT__peg_._274 or 1606__SBML_DOT8SBML_DOT__peg_._390)) or (1606__SBML_DOT8SBML_DOT__peg_._274 or 1606__SBML_DOT8SBML_DOT__peg_._390)

5. ATP:(d)GMP phosphotransferase (rxn01509_c), EC 2.7.4.12, 2.7.4.8
   ATP + H+ + dGMP <=> ADP + dGDP  (cytosol)
   Genes: 1606__SBML_DOT8SBML_DOT__peg_._205 or 1606__SBML_DOT8SBML_DOT__peg_._205

6. Adenosine ribohydrolase (rxn00927_c), EC 3.2.2.1, 3.2.2.7, 3.2.2.8
   H2O + Adenosine <=> D-Ribose + Adenine  (cytosol)
   Genes: 1606__SBML_DOT8SBML_DOT__peg_._1367 or 1606__SBML_DOT8SBML_DOT__peg_._705

7. Xanthosine ribohydrolase (rxn01545_c), EC 3.2.2.1, 3.2.2.8
   H2O + Xanthosine <=> D-Ribose + XAN  (cytosol)
   Genes: 1606__SBML_DOT8SBML_DOT__peg_._1367 or 1606__SBML_DOT8SBML_DOT__peg_._705

8. Inosine ribohydrolase (rxn01299_c), EC 3.2.2.1, 3.2.2.2, 3.2.2.8
   H2O + Inosine <=> D-Ribose + HYXN  (cytosol)
   Genes: 1606__SBML_DOT8SBML_DOT__peg_._1367 or 1606__SBML_DOT8SBML_DOT__peg_._705

9. Guanosine ribohydrolase (rxn01226_c), EC 3.2.2.1, 3.2.2.8
   H2O + Guanosine <=> D-Ribose + Guanine  (cytosol)
   Genes: 1606__SBML_DOT8SBML_DOT__peg_._1367 or 1606__SBML_DOT8SBML_DOT__peg_._705

10. GMP:diphosphate 5-phospho-alpha-D-ribosyltransferase (rxn00915_c), EC 2.4.2.22, 2.4.2.7, 2.4.2.8
   PRPP + Guanine => PPi + H+ + GMP  (cytosol)
   Genes: 1606__SBML_DOT8SBML_DOT__peg_._941

11. inosine-5'-phosphate:NADP+ oxidoreductase (aminating) (rxn00837_c), EC 1.6.6.8, 1.7.1.7
   NADPH + 2 H+ + GMP => NADP + NH3 + IMP  (cytosol)
   Genes: 1606__SBML_DOT8SBML_DOT__peg_._635

12. IMP:L-aspartate ligase (GDP-forming) (rxn00838_c), EC 6.3.4.4
   GTP + L-Aspartate + IMP => Phosphate + GDP + 2 H+ + Adenylosuccinate  (cytosol)
   Genes: 1606__SBML_DOT8SBML_DOT__peg_._94

13. N6-(1,2-dicarboxyethyl)AMP AMP-lyase (fumarate-forming) (rxn00800_c), EC 4.3.2.2
   Adenylosuccinate <=> AMP + Fumarate  (cytosol)
   Genes: 1606__SBML_DOT8SBML_DOT__peg_._93 or 1606__SBML_DOT8SBML_DOT__peg_._93

14. 1-(5'-Phosphoribosyl)-5-amino-4-(N-succinocarboxamide)-imidazole AMP-lyase (rxn03136_c), EC 4.3.2.2
   SAICAR <=> H+ + Fumarate + AICAR  (cytosol)
   Genes: 1606__SBML_DOT8SBML_DOT__peg_._93 or 1606__SBML_DOT8SBML_DOT__peg_._93

15. 10-Formyltetrahydrofolate:5'-phosphoribosyl-5-amino-4-imidazolecarboxamide formyltransferase (rxn03137_c), EC 2.1.2.3
   10-Formyltetrahydrofolate + AICAR <=> Tetrahydrofolate + FAICAR  (cytosol)
   Genes: 1606__SBML_DOT8SBML_DOT__peg_._356 and 1606__SBML_DOT8SBML_DOT__peg_._356

16. 10-Formyltetrahydrofolate:5'-phosphoribosylglycinamide formyltransferase (rxn03004_c), EC 2.1.2.2
   10-Formyltetrahydrofolate + GAR <=> H+ + Tetrahydrofolate + N-Formyl-GAR  (cytosol)
   Genes: 1606__SBML_DOT8SBML_DOT__peg_._357 or 1606__SBML_DOT8SBML_DOT__peg_._357

17. 5'-Phosphoribosylformylglycinamide:L-glutamine amido-ligase (ADP-forming) (rxn03084_c), EC 6.3.5.3
   H2O + ATP + L-Glutamine + N-Formyl-GAR => ADP + Phosphate + L-Glutamate + H+ + 5'-Phosphoribosylformylglycinamidine  (cytosol)
   Genes: 1606__SBML_DOT8SBML_DOT__peg_._360 and 1606__SBML_DOT8SBML_DOT__peg_._361 and 1606__SBML_DOT8SBML_DOT__peg_._362

18. 2-(Formamido)-N1-(5-phosphoribosyl)acetamidine cyclo-ligase (ADP-forming) (rxn02937_c), EC 6.3.3.1
   ATP + 5'-Phosphoribosylformylglycinamidine <=> ADP + Phosphate + H+ + AIR  (cytosol)
   Genes: 1606__SBML_DOT8SBML_DOT__peg_._358 or 1606__SBML_DOT8SBML_DOT__peg_._358

19. IMP 1,2-hydrolase (decyclizing) (rxn00832_c), EC 2.1.2.3, 3.5.4.10
   H2O + IMP <=> FAICAR  (cytosol)
   Genes: 1606__SBML_DOT8SBML_DOT__peg_._356 and 1606__SBML_DOT8SBML_DOT__peg_._356

20. IMP:NAD+ oxidoreductase (rxn00834_c), EC 1.1.1.205
   H2O + NAD + IMP <=> NADH + H+ + XMP  (cytosol)
   Genes: 1606__SBML_DOT8SBML_DOT__peg_._382

21. Xanthosine-5'-phosphate:L-glutamine amido-ligase (AMP-forming) (rxn00917_c), EC 6.3.5.2
   H2O + ATP + L-Glutamine + XMP => PPi + AMP + L-Glutamate + 3 H+ + GMP  (cytosol)

22. ATP:GMP phosphotransferase (rxn00239_c), EC 2.7.4.8
   ATP + H+ + GMP <=> ADP + GDP  (cytosol)
   Genes: 1606__SBML_DOT8SBML_DOT__peg_._205 or 1606__SBML_DOT8SBML_DOT__peg_._205

23. IMP:diphosphate phospho-D-ribosyltransferase (rxn00836_c), EC 2.4.2.8
   PRPP + HYXN => PPi + H+ + IMP  (cytosol)
   Genes: 1606__SBML_DOT8SBML_DOT__peg_._941

24. XMP:pyrophosphate phosphoribosyltransferase (rxn01544_c), EC 2.4.2.22, 2.4.2.8
   PRPP + XAN => PPi + H+ + XMP  (cytosol)
   Genes: 1606__SBML_DOT8SBML_DOT__peg_._941 or 1606__SBML_DOT8SBML_DOT__peg_._633

25. Adenine aminohydrolase (rxn00926_c), EC 3.5.4.2
   H2O + H+ + Adenine => NH3 + HYXN  (cytosol)
   Genes: 1606__SBML_DOT8SBML_DOT__peg_._449

26. AMP:diphosphate phospho-D-ribosyltransferase (rxn00139_c), EC 2.4.2.7, 2.4.2.8
   PRPP + Adenine => PPi + AMP + H+  (cytosol)
   Genes: 1606__SBML_DOT8SBML_DOT__peg_._225

27. 5-phosphoribosylamine:diphosphate phospho-alpha-D-ribosyltransferase (glutamate-amidating) (rxn00790_c), EC 2.4.2.14
   H2O + L-Glutamine + PRPP => PPi + L-Glutamate + H+ + 5-Phosphoribosylamine  (cytosol)
   Genes: 1606__SBML_DOT8SBML_DOT__peg_._359

28. 5-Phospho-D-ribosylamine:glycine ligase (ADP-forming) (rxn02895_c), EC 6.3.4.13
   ATP + Glycine + 5-Phosphoribosylamine => ADP + Phosphate + H+ + GAR  (cytosol)
   Genes: 1606__SBML_DOT8SBML_DOT__peg_._355

29. 1-(5-Phosphoribosyl)-5-amino-4-carboxyimidazole:L-aspartate ligase (ADP-forming) (rxn03147_c), EC 6.3.2.6
   ATP + L-Aspartate + 5'-Phosphoribosyl-4-carboxy-5-aminoimidazole => ADP + Phosphate + H+ + SAICAR  (cytosol)
   Genes: 1606__SBML_DOT8SBML_DOT__peg_._363 or 1606__SBML_DOT8SBML_DOT__peg_._358

30. ADPribose ribophosphohydrolase (rxn00775_c), EC 3.6.1.-, 3.6.1.13, 3.6.1.21
   H2O + ADPribose => AMP + 2 H+ + ribose-5-phosphate  (cytosol)
   Genes: 1606__SBML_DOT8SBML_DOT__peg_._288

31. ATP:deoxyadenosine 5'-phosphotransferase (rxn01508_c), EC 2.7.1.76
   ATP + Deoxyadenosine <=> ADP + H+ + dAMP  (cytosol)
   Genes: (1606__SBML_DOT8SBML_DOT__peg_._274 or 1606__SBML_DOT8SBML_DOT__peg_._390) and (1606__SBML_DOT8SBML_DOT__peg_._274 or 1606__SBML_DOT8SBML_DOT__peg_._390)

32. ATP:dAMP phosphotransferase (rxn01127_c), EC 2.7.4.11, 2.7.4.3
   ATP + H+ + dAMP <=> ADP + dADP  (cytosol)
   Genes: 1606__SBML_DOT8SBML_DOT__peg_._989

33. 2'-Deoxyadenosine 5'-diphosphate:oxidized-thioredoxin 2'-oxidoreductase (rxn05231_c), EC 1.17.4.1
   ADP + trdrd => H2O + dADP + trdox  (cytosol)
   Genes: 1606__SBML_DOT8SBML_DOT__peg_._1147 and 1606__SBML_DOT8SBML_DOT__peg_._1148 and 1606__SBML_DOT8SBML_DOT__peg_._1149

34. ATP:GTP 3'-diphosphotransferase (rxn00303_c), EC 2.7.6.5
   ATP + GTP <=> AMP + 2 H+ + Guanosine 5'-triphosphate,3'-diphosphate  (cytosol)
   Genes: 1606__SBML_DOT8SBML_DOT__peg_._1415 or 1606__SBML_DOT8SBML_DOT__peg_._666

35. 2',3'-Cyclic AMP 3'-nucleotidohydrolase (rxn02521_c), EC 3.1.4.16
   H2O + 2',3'-Cyclic AMP => H+ + 3'-AMP  (cytosol)
   Genes: 1606__SBML_DOT8SBML_DOT__peg_._881

36. 2',3'-Cyclic GMP 3'-nucleotidohydrolase (rxn03483_c), EC 3.1.4.16
   H2O + 2',3'-Cyclic GMP => H+ + Gp  (cytosol)
   Genes: 1606__SBML_DOT8SBML_DOT__peg_._881

37. ATP:adenosine 5'-phosphotransferase (rxn00134_c), EC 2.7.1.20, 2.7.1.74
   ATP + Adenosine <=> ADP + AMP + H+  (cytosol)
   Genes: 1606__SBML_DOT8SBML_DOT__peg_._254

38. 2'-Deoxyguanosine 5'-diphosphate:oxidized-thioredoxin 2'-oxidoreductase (rxn05233_c), EC 1.17.4.1
   GDP + trdrd => H2O + dGDP + trdox  (cytosol)
   Genes: 1606__SBML_DOT8SBML_DOT__peg_._1147 and 1606__SBML_DOT8SBML_DOT__peg_._1148 and 1606__SBML_DOT8SBML_DOT__peg_._1149

39. ATP:carbamate phosphotransferase (rxn00114_c), EC 2.7.2.2
   ATP + CO2 + NH3 <=> ADP + 2 H+ + Carbamoylphosphate  (cytosol)
   Genes: 1606__SBML_DOT8SBML_DOT__peg_._1449

40. 5-Hydroxyisourate amidohydrolase (rxn04453_c), EC 3.5.2.17
   H2O + 5-Hydroxyisourate => H+ + 5-Hydroxy-2-oxo-4-ureido-2,5-dihydro-1H-imidazole-5-carboxylate  (cytosol)
   Genes: 1606__SBML_DOT8SBML_DOT__peg_._349

41. rxn04457 (rxn04457_c)
   5-Hydroxy-2-oxo-4-ureido-2,5-dihydro-1H-imidazole-5-carboxylate => CO2 + (R)-Allantoin  (cytosol)

42. allantoate amidinohydrolase (decarboxylating) (rxn01747_c), EC 3.5.3.9
   H2O + 2 H+ + Allantoate => CO2 + NH3 + Ureidoglycine  (cytosol)
   Genes: 1606__SBML_DOT8SBML_DOT__peg_._491

43. Ureidoglycine aminohydrolase (rxn03842_c), EC 3.5.3.-, 3.5.3.26
   H2O + Ureidoglycine <=> NH3 + Ureidoglycolate  (cytosol)
   Genes: 1606__SBML_DOT8SBML_DOT__peg_._491